De Novo Triacylglycerol Biosynthesis TG(20:0/8:0/12:0) (PW140785)

Organism: Mus musculus
Category: Metabolic
Propagated by homology from PW027136

Reactions among these elements:
1. Dihydroxyacetone phosphate + NADH => Glycerol 3-phosphate + NAD; enzyme: Glycerol-3-phosphate dehydrogenase [NAD(+)], cytoplasmic (Gpd1)
2. Eicosanoyl-CoA + Glycerol 3-phosphate => Coenzyme A + LysoPA(20:0/0:0); enzyme: Glycerol-3-phosphate acyltransferase (Gpam)
3. LysoPA(20:0/0:0) + Octanoyl-CoA => Coenzyme A + PA(20:0/8:0); enzyme: 1-Acyl-sn-glycerol-3-phosphate acyltransferase (Agpat2)
4. PA(20:0/8:0) + Water => DG(20:0/8:0/0:0) + Phosphate; enzyme: Phosphatidate phosphatase (Lpin1)
5. DG(20:0/8:0/0:0) + Lauroyl-CoA => TG(20:0/8:0/12:0) + Coenzyme A; enzyme: Diacylglycerol O-acyltransferase

Proteins:
Glycerol-3-phosphate dehydrogenase [NAD(+)], cytoplasmic (Gpd1, P13707); Glycerol-3-phosphate dehydrogenase [NAD(+)], cytoplasmic (Gpd1, Q5DTS5); Glycerol-3-phosphate acyltransferase; 1-acyl-sn-glycerol-3-phosphate acyltransferase

Genes in the diagram:
Gpam, Agpat1, Lpin1, Dgat1

Metabolites:
Coenzyme A; DG(20:0/8:0/0:0); Dihydroxyacetone phosphate; Eicosanoyl-CoA; Glycerol 3-phosphate; Hydrogen Ion; Lauroyl-CoA; LysoPA(20:0/0:0); NAD; NADH; Octanoyl-CoA; PA(20:0/8:0); Phosphate; TG(20:0/8:0/12:0); Water

Summary:
A triglyceride (TG, triacylglycerol, TAG, or triacylglyceride) is an ester derived from glycerol and three fatty acids. Triglycerides are the main constituents of body fat in humans and other animals, as well as vegetable fat. They are also present in the blood to enable the bidirectional transference of adipose fat and blood glucose from the liver, and are a major component of human skin oils. (Wikipedia) De novo biosynthesis of triglycerides is also known as the phosphatidic acid pathway, and it is mainly associated with the liver and adipose tissue. All membrane-localized enzymes are coloured dark green in the image. First, dihydroxyacetone phosphate (or glycerone phosphate) from glycolysis is used by the cytosolic enzyme glycerol-3-phosphate dehydrogenase [NAD(+)] to synthesize sn-glycerol 3-phosphate. Second, the mitochondrial outer membrane enzyme glycerol-3-phosphate acyltransferase esterifies an acyl-group to the sn-1 position of sn-glycerol 3-phosphate to form 1-acyl-sn-glycerol 3-phosphate (lysophosphatidic acid or LPA). The next three steps are localized to the endoplasmic reticulum membrane. The enzyme 1-acyl-sn-glycerol-3-phosphate acyltransferase converts LPA into phosphatidic acid (1,2-diacyl-sn-glycerol 3-phosphate) by esterifying an acyl-group to the sn-2 position of the glycerol backbone. Next, magnesium-dependent phosphatidate phosphatase catalyzes the conversion of phosphatidic acid into diacylglycerol. Last, the enzyme diacylglycerol O-acyltransferase synthesizes triacylglycerol from diacylglycerol and a fatty acyl-CoA.